Reactions with no subsystem in Phocaeicola vulgatus ATCC 8482 (part 2 of 2)
Subsystem of KBase model GCF_000012825.1, a genome-scale metabolic model of Phocaeicola vulgatus ATCC 8482. It holds 213 reactions and 171 genes.

106. 12-methyl-3-oxo-tetra-decanoyl-ACP:NADP+ oxidoreductase (rxn05376_c0), EC 1.1.1.0
   NADPH + H+ + 12-methyl-3-oxo-tetra-decanoyl-ACP <=> NADP + 12-methyl-3-hydroxy-tetra-decanoyl-ACP  (cytosol)
   Genes: fabG and BVU_RS05175

107. 12-methyl-3-hydroxy-tetra-decanoyl-ACP hydro-lyase (rxn05377_c0), EC 4.2.1.0
   12-methyl-3-hydroxy-tetra-decanoyl-ACP => H2O + 12-methyl-trans-tetra-dec-2-enoyl-ACP  (cytosol)

108. 12-methyl-trans-tetra-dec-2-enoyl-ACP:NAD+ oxidoreductase (A-specific) (rxn05437_c0), EC 1.3.1.0
   NADH + H+ + 12-methyl-trans-tetra-dec-2-enoyl-ACP => NAD + 12-methyl-tetra-decanoyl-ACP  (cytosol)
   Genes: BVU_RS10065

109. 12-methyl-tetra-decanoyl-ACP:malonyl-[acyl-carrier-protein] C-acyltransferase (decarboxylating) (rxn05379_c0), EC 2.3.1.0
   Malonyl-acyl-carrierprotein- + 12-methyl-tetra-decanoyl-ACP => CO2 + ACP + 14-methyl-3-oxo-hexa-decanoyl-ACP  (cytosol)
   Genes: fabF and BVU_RS05170 and BVU_RS05160 and BVU_RS02315

110. 14-methyl-3-oxo-hexa-decanoyl-ACP:NADP+ oxidoreductase (rxn05380_c0), EC 1.1.1.0
   NADPH + H+ + 14-methyl-3-oxo-hexa-decanoyl-ACP <=> NADP + 14-methyl-3-hydroxy-hexa-decanoyl-ACP  (cytosol)
   Genes: fabG and BVU_RS05175

111. 14-methyl-3-hydroxy-hexa-decanoyl-ACP hydro-lyase (rxn05381_c0), EC 4.2.1.0
   14-methyl-3-hydroxy-hexa-decanoyl-ACP => H2O + 14-methyl-trans-hexa-dec-2-enoyl-ACP  (cytosol)

112. 14-methyl-trans-hexa-dec-2-enoyl-ACP:NAD+ oxidoreductase (A-specific) (rxn05438_c0), EC 1.3.1.0
   NADH + H+ + 14-methyl-trans-hexa-dec-2-enoyl-ACP => NAD + 14-methyl-hexa-decanoyl-ACP  (cytosol)
   Genes: BVU_RS10065

113. anteisoheptadecanoyl-lipoteichoic acid synthesis (n=24), linked, N-acetylglucosamine substituted (rxn10311_c0), EC 2.7.8.-
   24 UDP-N-acetylglucosamine + Anteisoheptadecanoyllipoteichoic acid (n=24), linked, unsubstituted <=> 24 UDP + Anteisoheptadecanoyllipoteichoic acid (n=24), linked, N-acetyl-D-glucosamine  (cytosol)
   Genes: BVU_RS03590 and BVU_RS07770 and BVU_RS08795

114. citrate hydroxymutase (rxn00973_c0), EC 4.2.1.3
   Citrate <=> Isocitrate  (cytosol)
   Genes: BVU_RS09930

115. DNA replication (rxn13783_c0)
   => DNA replication  (cytosol)
   Genes: BVU_RS09280 and BVU_RS20555 and dnaA and priA and BVU_RS11320 and BVU_RS04625 and BVU_RS17760 and gyrA and ligA and gyrB and BVU_RS07625 and topA and BVU_RS17230 and BVU_RS12410 and holA and dnaG and BVU_RS14415 and BVU_RS01060 and BVU_RS06245 and BVU_RS07290 and BVU_RS03690 and dnaE and dnaN

116. aminopeptidase (rxn12637_c0), EC 3.4.13.18
   H2O + gly-asp-L <=> Glycine + L-Aspartate  (cytosol)
   Genes: (map and map) or BVU_RS06440 or (BVU_RS09760 and BVU_RS11935) or BVU_RS00965 or BVU_RS00965

117. Gly-Phe aminopeptidase (rxn12846_c0), EC 3.4.11.2
   H2O + Gly-Phe <=> Glycine + L-Phenylalanine  (cytosol)
   Genes: (map and map) or BVU_RS06440 or (BVU_RS09760 and BVU_RS11935) or BVU_RS00965 or BVU_RS00965

118. aminopeptidase (rxn12641_c0), EC 3.4.13.18
   H2O + L-alanylglycine <=> Glycine + L-Alanine  (cytosol)
   Genes: (map and map) or BVU_RS06440 or (BVU_RS09760 and BVU_RS11935) or BVU_RS00965 or BVU_RS00965

119. Gly-Try aminopeptidase (rxn12847_c0), EC 3.4.11.2
   H2O + Gly-Tyr <=> Glycine + L-Tyrosine  (cytosol)
   Genes: (map and map) or BVU_RS06440 or (BVU_RS09760 and BVU_RS11935) or BVU_RS00965 or BVU_RS00965

120. aminopeptidase (rxn12646_c0), EC 3.4.13.18
   H2O + Gly-Gln <=> Glycine + L-Glutamine  (cytosol)
   Genes: (map and map) or BVU_RS06440 or (BVU_RS09760 and BVU_RS11935) or BVU_RS00965 or BVU_RS00965

121. Gly-Cys aminopeptidase (rxn12844_c0), EC 3.4.11.2
   H2O + Gly-Cys <=> Glycine + L-Cysteine  (cytosol)
   Genes: (map and map) or BVU_RS06440 or (BVU_RS09760 and BVU_RS11935) or BVU_RS00965 or BVU_RS00965

122. methionyl aminopeptidase (rxn12634_c0)
   H2O + gly-glu-L <=> L-Glutamate + Glycine  (cytosol)
   Genes: (map and map) or BVU_RS06440 or (BVU_RS09760 and BVU_RS11935) or BVU_RS00965 or BVU_RS00965

123. 10-Formyltetrahydrofolate:L-glutamate ligase (ADP-forming) (rxn01210_c0), EC 6.3.2.12, 6.3.2.17
   ATP + L-Glutamate + 10-Formyltetrahydrofolate => ADP + Phosphate + H+ + 10-Formyl-THF-L-glutamate  (cytosol)
   Genes: BVU_RS11710

124. methionyl aminopeptidase (rxn12640_c0)
   H2O + ala-L-glu-L <=> L-Glutamate + L-Alanine  (cytosol)
   Genes: (map and map) or BVU_RS06440 or (BVU_RS09760 and BVU_RS11935) or BVU_RS00965 or BVU_RS00965

125. 4-Hydroxy-L-glutamate:2-oxoglutarate aminotransferase (rxn02339_c0), EC 2.6.1.23
   2-Oxoglutarate + 4-Hydroxy-L-glutamate <=> L-Glutamate + 4-Hydroxy-2-oxoglutarate  (cytosol)
   Genes: BVU_RS00730 and BVU_RS11450 and BVU_RS04490 and BVU_RS10440 and BVU_RS19385

126. methionyl aminopeptidase (rxn12644_c0)
   H2O + ala-L-Thr-L <=> L-Alanine + L-Threonine  (cytosol)
   Genes: (map and map) or BVU_RS06440 or (BVU_RS09760 and BVU_RS11935) or BVU_RS00965 or BVU_RS00965

127. aminopeptidase (rxn12639_c0), EC 3.4.13.18
   H2O + Ala-Gln <=> L-Alanine + L-Glutamine  (cytosol)
   Genes: (map and map) or BVU_RS06440 or (BVU_RS09760 and BVU_RS11935) or BVU_RS00965 or BVU_RS00965

128. aminopeptidase (rxn12633_c0), EC 3.4.13.18
   H2O + ala-L-asp-L <=> L-Alanine + L-Aspartate  (cytosol)
   Genes: (map and map) or BVU_RS06440 or (BVU_RS09760 and BVU_RS11935) or BVU_RS00965 or BVU_RS00965

129. aminopeptidase (rxn12642_c0), EC 3.4.13.18
   H2O + Ala-His <=> L-Alanine + L-Histidine  (cytosol)
   Genes: (map and map) or BVU_RS06440 or (BVU_RS09760 and BVU_RS11935) or BVU_RS00965 or BVU_RS00965

130. methionyl aminopeptidase (rxn12636_c0)
   H2O + H+ + met-L-ala-L <=> L-Alanine + L-Methionine  (cytosol)
   Genes: (map and map) or BVU_RS06440 or (BVU_RS09760 and BVU_RS11935) or BVU_RS00965 or BVU_RS00965

131. aminopeptidase (rxn12635_c0), EC 3.4.13.18
   H2O + Gly-Met <=> Glycine + L-Methionine  (cytosol)
   Genes: (map and map) or BVU_RS06440 or (BVU_RS09760 and BVU_RS11935) or BVU_RS00965 or BVU_RS00965

132. Gly-Leu aminopeptidase (rxn12845_c0), EC 3.4.11.2
   H2O + Gly-Leu <=> Glycine + L-Leucine  (cytosol)
   Genes: (map and map) or BVU_RS06440 or (BVU_RS09760 and BVU_RS11935) or BVU_RS00965 or BVU_RS00965

133. methionyl aminopeptidase (rxn12645_c0)
   H2O + gly-asn-L <=> Glycine + L-Asparagine  (cytosol)
   Genes: (map and map) or BVU_RS06440 or (BVU_RS09760 and BVU_RS11935) or BVU_RS00965 or BVU_RS00965

134. isopentadecanoyl-lipoteichoic acid synthesis (n=24), linked, glucose substituted (rxn10304_c0), EC 2.4.1.52
   24 UDP-glucose + Isopentadecanoyllipoteichoic acid (n=24), linked, unsubstituted <=> 24 UDP + Isopentadecanoyllipoteichoic acid (n=24), linked, glucose substituted  (cytosol)
   Genes: BVU_RS19905

135. NAD kinase (dTTP) (rxn10060_c0), EC 2.7.1.23
   NAD + TTP <=> NADP + H+ + dTDP  (cytosol)
   Genes: BVU_RS02450

136. palmitoyl-lipoteichoic acid synthesis (n=24), linked, N-acetylglucosamine substituted (rxn10307_c0), EC 2.7.8.-
   24 UDP-N-acetylglucosamine + Palmitoyllipoteichoic acid (n=24), linked, unsubstituted <=> 24 UDP + Palmitoyllipoteichoic acid (n=24), linked, N-acetyl-D-glucosamine  (cytosol)
   Genes: BVU_RS03590 and BVU_RS07770 and BVU_RS08795

137. methionyl aminopeptidase (rxn12638_c0)
   H2O + gly-pro-L => Glycine + L-Proline  (cytosol)
   Genes: (map and map) or BVU_RS06440 or (BVU_RS09760 and BVU_RS11935) or BVU_RS00965 or BVU_RS00965

138. FACOAL150(anteiso) (rxn05248_c0), EC 6.2.1.3
   ATP + CoA + fa4 => PPi + AMP + fa4coa  (cytosol)
   Genes: BVU_RS00045 and BVU_RS07510 and BVU_RS15255 and BVU_RS19410 and BVU_RS13680

139. pyruvate ferredoxin oxidoreductase (rxn05938_c0), EC 1.2.7.1
   CO2 + Acetyl-CoA + H+ + Reducedferredoxin <=> CoA + Pyruvate + Oxidizedferredoxin  (cytosol)
   Genes: nifJ

140. 2-Acetolactate pyruvate-lyase (carboxylating) (rxn02185_c0), EC 2.2.1.6
   TPP + ALCTT <=> Pyruvate + 2-Hydroxyethyl-ThPP  (cytosol)
   Genes: ilvB and ilvN

141. (S)-2-Aceto-2-hydroxybutanoate pyruvate-lyase (carboxylating) (rxn03194_c0), EC 2.2.1.6
   2-Oxobutyrate + 2-Hydroxyethyl-ThPP <=> TPP + 2-Aceto-2-hydroxybutanoate  (cytosol)
   Genes: ilvB and ilvN

142. anteisopentadecanoyl-lipoteichoic acid synthesis (n=24), linked, N-acetylglucosamine substituted (rxn10314_c0), EC 2.7.8.-
   24 UDP-N-acetylglucosamine + Anteisopentadecanoyllipoteichoic acid (n=24), linked, unsubstituted <=> 24 UDP + Anteisopentadecanoyllipoteichoic acid (n=24), linked, N-acetyl-D-glucosamine  (cytosol)
   Genes: BVU_RS03590 and BVU_RS07770 and BVU_RS08795

143. NCAIR synthetase and NCAIR mutase (rxn05229_c0)
   ATP + H2CO3 + AIR => ADP + Phosphate + H+ + 5'-Phosphoribosyl-4-carboxy-5-aminoimidazole  (cytosol)
   Genes: purE

144. 14-methyl-trans-pentadec-2-enoyl-ACP:NAD+ oxidoreductase (A-specific) (rxn05450_c0), EC 1.3.1.0
   NADH + H+ + 14-methyl-trans-pentadec-2-enoyl-ACP => NAD + 14-methyl-pentadecanoyl-ACP  (cytosol)
   Genes: BVU_RS10065

145. 4-amino-5-hydroxymethyl-2-methylpyrimidine synthetase (rxn09997_c0)
   H2O + AIR <=> 0.5 O2 + Phosphate + H+ + Glycolaldehyde + Toxopyrimidine  (cytosol)
   Genes: thiC

146. Acetyl-CoA:carbon-dioxide ligase (ADP-forming) (rxn06673_c0), EC 6.4.1.2
   Acetyl-CoA + Carboxybiotin-carboxyl-carrier protein => Malonyl-CoA + Holo-[carboxylase]  (cytosol)
   Genes: BVU_RS07415 and BVU_RS15640

147. 10-methyl-trans-undec-2-enoyl-ACP:NAD+ oxidoreductase (A-specific) (rxn05448_c0), EC 1.3.1.0
   NADH + H+ + 10-methyl-trans-undec-2-enoyl-ACP => NAD + 10-methyl-undecanoyl-ACP  (cytosol)
   Genes: BVU_RS10065

148. 10-methyl-undecanoyl-ACP:malonyl-[acyl-carrier-protein] C-acyltransferase (decarboxylating) (rxn05425_c0), EC 2.3.1.0
   Malonyl-acyl-carrierprotein- + 10-methyl-undecanoyl-ACP => CO2 + ACP + 12-methyl-3-oxo-tridecanoyl-ACP  (cytosol)
   Genes: fabF and BVU_RS05170 and BVU_RS05160 and BVU_RS02315

149. 12-methyl-3-oxo-tridecanoyl-ACP:NADP+ oxidoreductase (rxn05426_c0), EC 1.1.1.0
   NADPH + H+ + 12-methyl-3-oxo-tridecanoyl-ACP <=> NADP + 12-methyl-3-hydroxy-tridecanoyl-ACP  (cytosol)
   Genes: fabG and BVU_RS05175

150. 6-methyl-trans-hept-2-enoyl-ACP:NAD+ oxidoreductase (A-specific) (rxn05446_c0), EC 1.3.1.0
   NADH + H+ + 6-methyl-trans-hept-2-enoyl-ACP => NAD + 6-methyl-heptanoyl-ACP  (cytosol)
   Genes: BVU_RS10065

151. 6-methyl-heptanoyl-ACP:malonyl-[acyl-carrier-protein] C-acyltransferase (decarboxylating) (rxn05417_c0), EC 2.3.1.0
   Malonyl-acyl-carrierprotein- + 6-methyl-heptanoyl-ACP => CO2 + ACP + 8-methyl-3-oxo-nonanoyl-ACP  (cytosol)
   Genes: fabF and BVU_RS05170 and BVU_RS05160 and BVU_RS02315

152. 8-methyl-3-oxo-nonanoyl-ACP:NADP+ oxidoreductase (rxn05418_c0), EC 1.1.1.0
   NADPH + H+ + 8-methyl-3-oxo-nonanoyl-ACP <=> NADP + 8-methyl-3-hydroxy-nonanoyl-ACP  (cytosol)
   Genes: fabG and BVU_RS05175

153. guanylate kinase (GMP:dATP) (rxn09562_c0)
   H+ + dATP + GMP <=> GDP + dADP  (cytosol)
   Genes: gmk

154. RNA transcription (rxn13784_c0)
   => RNA transcription  (cytosol)
   Genes: rnc and rpoB and rpoC and rnpA and trmD and BVU_RS13780 and BVU_RS03960 and nusA and BVU_RS08420

155. anteisoheptadecanoyl-lipoteichoic acid synthesis (n=24), linked, glucose substituted (rxn10302_c0), EC 2.4.1.52
   24 UDP-glucose + Anteisoheptadecanoyllipoteichoic acid (n=24), linked, unsubstituted <=> 24 UDP + Anteisoheptadecanoyllipoteichoic acid (n=24), linked, glucose substituted  (cytosol)
   Genes: BVU_RS19905

156. alpha-N-arabinofuranosidase (rxn09988_c0), EC 3.2.1.55
   2 H2O + Arabinan => 3 L-Arabinose  (cytosol)
   Genes: BVU_RS05075 and BVU_RS20320 and BVU_RS02540

157. aminopeptidase (rxn12643_c0), EC 3.4.13.18
   H2O + Ala-Leu => L-Alanine + L-Leucine  (cytosol)
   Genes: (map and map) or BVU_RS06440 or (BVU_RS09760 and BVU_RS11935) or BVU_RS00965 or BVU_RS00965

158. myristoyl-lipoteichoic acid synthesis (n=24), linked, glucose substituted (rxn10299_c0), EC 2.4.1.52
   24 UDP-glucose + Myristoyllipoteichoic acid (n=24), linked, unsubstituted <=> 24 UDP + Myristoyllipoteichoic acid (n=24), linked, glucose substituted  (cytosol)
   Genes: BVU_RS19905

159. FACOAL170(anteiso) (rxn05251_c0), EC 6.2.1.3
   ATP + CoA + fa12 => PPi + AMP + fa12coa  (cytosol)
   Genes: BVU_RS00045 and BVU_RS15255 and BVU_RS07510 and BVU_RS19410 and BVU_RS13680

160. Protein biosynthesis (rxn13782_c0)
   => Protein biosynthesis  (cytosol)
   Genes: rplI and rplR and rpmB and rplF and rpsN and rpsQ and pheS and rpsC and BVU_RS12960 and pheT and rplB and rpmG and rpsD and argS and rpsL and rpmD and thrS and trpS and rplU and aspS and BVU_RS13855 and rpsK and rplC and rpsR and tilS and rpsS and alaS and rpsU and serS and rplX and hisS and fmt and rplO and rpsI and rpsO and rplN and rplL and rpsF and metG and cysS and rpsE and rpsH and leuS and rplV and rplM and rpsT and asnS and ileS and rplP and rplS and rplQ and rpsG and rplA and lysS and rplE and rplW and gltX and rplD and rpmC and rpsB and rpsM and rplJ and rpsJ and rplT and tyrS and rpmA and BVU_RS08490 and rpmI

161. Adenosine 3',5'-bisphosphate 3'-phosphohydrolase (rxn00137_c0), EC 3.1.3.7
   H2O + Adenosine 3-5-bisphosphate => Phosphate + AMP  (cytosol)
   Genes: cysQ

162. Poly(glycerol-phosphate) alpha-glucosyltransferase (rxn10193_c0), EC 2.4.1.52
   45 UDP-glucose + Prenol-45n teichoic acid <=> 45 UDP + Prenol-45n teichoic acid-glucose substituted  (cytosol)
   Genes: BVU_RS19905

163. anteisopentadecanoyl-lipoteichoic acid synthesis (n=24), linked, glucose substituted (rxn10305_c0), EC 2.4.1.52
   24 UDP-glucose + Anteisopentadecanoyllipoteichoic acid (n=24), linked, unsubstituted <=> 24 UDP + Anteisopentadecanoyllipoteichoic acid (n=24), linked, glucose substituted  (cytosol)
   Genes: BVU_RS19905

164. teichuronic acid (n=45), unlinked, GalNAc-GlcA repeated (rxn09996_c0)
   45 UDPglucuronate + 45 UDP-N-acetyl-D-galactosamine <=> 45 UDP + 45 UMP + teichuronic acid (GlcA + GalNac, 45 repeating unit)  (cytosol)
   Genes: BVU_RS20180

165. 2-Acetolactate methylmutase (rxn02187_c0), EC 5.4.99.3
   ALCTT <=> 2-Oxo-3-hydroxyisovalerate  (cytosol)
   Genes: ilvC

166. 3-Oxooctodecanoyl-ACP:malonyl-[acyl-carrier-protein] C-acyltransferase (decarboxylating) (rxn05460_c0), EC 2.3.1.0
   hexadecanoyl-acp + Malonyl-acyl-carrierprotein- => CO2 + ACP + 3-Oxooctodecanoyl-ACP  (cytosol)
   Genes: fabF and BVU_RS05170 and BVU_RS05160 and BVU_RS02315

167. 3-Hydroxyoctodecanoyl-ACP:NADP+ oxidoreductase (rxn05461_c0), EC 1.1.1.0
   NADPH + H+ + 3-Oxooctodecanoyl-ACP <=> NADP + 3-Hydroxyoctodecanoyl-ACP  (cytosol)
   Genes: fabG and BVU_RS05175

168. isopentadecanoyl-lipoteichoic acid synthesis (n=24), linked, N-acetylglucosamine substituted (rxn10313_c0), EC 2.7.8.-
   24 UDP-N-acetylglucosamine + Isopentadecanoyllipoteichoic acid (n=24), linked, unsubstituted <=> 24 UDP + Isopentadecanoyllipoteichoic acid (n=24), linked, N-acetyl-D-glucosamine  (cytosol)
   Genes: BVU_RS03590 and BVU_RS07770 and BVU_RS08795

169. rxn04132 (rxn04132_c0)
   H2O + 5-Hydroxyisourate => CO2 + H+ + (R)-Allantoin  (cytosol)

170. D-mannose-6-phosphate aldose-ketose-isomerase (rxn00559_c0), EC 5.3.1.8
   D-mannose-6-phosphate <=> D-fructose-6-phosphate  (cytosol)
   Genes: BVU_RS08655

171. ATP:D-fructose 6-phosphotransferase (rxn00547_c0), EC 2.7.1.1, 2.7.1.4
   ATP + D-Fructose <=> ADP + H+ + D-fructose-6-phosphate  (cytosol)
   Genes: BVU_RS08465 and BVU_RS06430

172. D-glucose-6-phosphate aldose-ketose-isomerase (rxn00558_c0), EC 5.3.1.9
   D-glucose-6-phosphate <=> D-fructose-6-phosphate  (cytosol)
   Genes: BVU_RS20600

173. isoheptadecanoyl-lipoteichoic acid synthesis (n=24), linked, N-acetylglucosamine substituted (rxn10310_c0), EC 2.7.8.-
   24 UDP-N-acetylglucosamine + Isoheptadecanoyllipoteichoic acid (n=24), linked, unsubstituted <=> 24 UDP + Isoheptadecanoyllipoteichoic acid (n=24), linked, N-acetyl-D-glucosamine  (cytosol)
   Genes: BVU_RS03590 and BVU_RS07770 and BVU_RS08795

174. FACOAL140(ISO) (rxn05247_c0), EC 6.2.1.3
   ATP + CoA + fa1 => PPi + AMP + fa1coa  (cytosol)
   Genes: BVU_RS00045 and BVU_RS07510 and BVU_RS15255 and BVU_RS19410 and BVU_RS13680

175. isotetradecanoyl-lipoteichoic acid synthesis (n=24), linked, glucose substituted (rxn10303_c0), EC 2.4.1.52
   24 UDP-glucose + Isotetradecanoyllipoteichoic acid (n=24), linked, unsubstituted <=> 24 UDP + Isotetradecanoyllipoteichoic acid (n=24), linked, glucose substituted  (cytosol)
   Genes: BVU_RS19905

176. beta-glucosidase (methyl-alpha-D-glucoside) (rxn09978_c0), EC 3.2.1.21
   H2O + alpha-Methyl-D-glucoside <=> D-Glucose + Methanol  (cytosol)
   Genes: BVU_RS03765 and BVU_RS02830 and BVU_RS00665

177. D-glucose aldose-ketose-isomerase (rxn00223_c0), EC 5.3.1.5
   D-Glucose <=> D-Fructose  (cytosol)
   Genes: xylA

178. beta-glucosidase (rxn09979_c0), EC 3.2.1.21
   H2O + beta-Methylglucoside <=> D-Glucose + Methanol  (cytosol)
   Genes: BVU_RS03765 and BVU_RS02830 and BVU_RS00665

179. 4-methyl-trans-pent-2-enoyl-ACP:NAD+ oxidoreductase (A-specific) (rxn05445_c0), EC 1.3.1.0
   NADH + H+ + 4-methyl-trans-pent-2-enoyl-ACP => NAD + 4-methyl-pentanoyl-ACP  (cytosol)
   Genes: BVU_RS10065

180. 4-methyl-pentanoyl-ACP:malonyl-[acyl-carrier-protein] C-acyltransferase (decarboxylating) (rxn05413_c0), EC 2.3.1.0
   Malonyl-acyl-carrierprotein- + 4-methyl-pentanoyl-ACP => CO2 + ACP + 6-methyl-3-oxo-heptanoyl-ACP  (cytosol)
   Genes: fabF and BVU_RS05170 and BVU_RS05160 and BVU_RS02315

181. 6-methyl-3-oxo-heptanoyl-ACP:NADP+ oxidoreductase (rxn05414_c0), EC 1.1.1.0
   NADPH + H+ + 6-methyl-3-oxo-heptanoyl-ACP <=> NADP + 6-methyl-3-hydroxy-heptanoyl-ACP  (cytosol)
   Genes: fabG and BVU_RS05175

182. 12-methyl-trans-tridec-2-enoyl-ACP:NAD+ oxidoreductase (A-specific) (rxn05449_c0), EC 1.3.1.0
   NADH + H+ + 12-methyl-trans-tridec-2-enoyl-ACP => NAD + 12-methyl-tridecanoyl-ACP  (cytosol)
   Genes: BVU_RS10065

183. 12-methyl-tridecanoyl-ACP:malonyl-[acyl-carrier-protein] C-acyltransferase (decarboxylating) (rxn05429_c0), EC 2.3.1.0
   Malonyl-acyl-carrierprotein- + 12-methyl-tridecanoyl-ACP => CO2 + ACP + 14-methyl-3-oxo-pentadecanoyl-ACP  (cytosol)
   Genes: fabF and BVU_RS05170 and BVU_RS05160 and BVU_RS02315

184. 14-methyl-3-oxo-pentadecanoyl-ACP:NADP+ oxidoreductase (rxn05430_c0), EC 1.1.1.0
   NADPH + H+ + 14-methyl-3-oxo-pentadecanoyl-ACP <=> NADP + 14-methyl-3-hydroxy-pentadecanoyl-ACP  (cytosol)
   Genes: fabG and BVU_RS05175

185. Glycerone phosphate phosphohydrolase (alkaline optimum) (rxn00743_c0), EC 3.1.3.1, 3.1.3.2
   H2O + Glycerone-phosphate => Phosphate + Glycerone  (cytosol)
   Genes: BVU_RS07560 and BVU_RS12925

186. FACOAL170(ISO) (rxn05252_c0), EC 6.2.1.3
   ATP + CoA + fa11 => PPi + AMP + fa11coa  (cytosol)
   Genes: BVU_RS00045 and BVU_RS07510 and BVU_RS15255 and BVU_RS19410 and BVU_RS13680

187. isohexadecanoyl-lipoteichoic acid synthesis (n=24), linked, glucose substituted (rxn10306_c0), EC 2.4.1.52
   24 UDP-glucose + Isohexadecanoyllipoteichoic acid (n=24), linked, unsubstituted <=> 24 UDP + Isohexadecanoyllipoteichoic acid (n=24), linked, glucose substituted  (cytosol)
   Genes: BVU_RS19905

188. isoheptadecanoyl-lipoteichoic acid synthesis (n=24), linked, glucose substituted (rxn10301_c0), EC 2.4.1.52
   24 UDP-glucose + Isoheptadecanoyllipoteichoic acid (n=24), linked, unsubstituted <=> 24 UDP + Isoheptadecanoyllipoteichoic acid (n=24), linked, glucose substituted  (cytosol)
   Genes: BVU_RS19905

189. stearoyl-lipoteichoic acid synthesis (n=24), linked, N-acetylglucosamine substituted (rxn10309_c0), EC 2.7.8.-
   24 UDP-N-acetylglucosamine + Stearoyllipoteichoic acid (n=24), linked, unsubstituted <=> 24 UDP + Stearoyllipoteichoic acid (n=24), linked, N-acetyl-D-glucosamine  (cytosol)
   Genes: BVU_RS03590 and BVU_RS07770 and BVU_RS08795

190. FACOAL150(ISO) (rxn05249_c0), EC 6.2.1.3
   ATP + CoA + fa3 => PPi + AMP + fa3coa  (cytosol)
   Genes: BVU_RS00045 and BVU_RS15255 and BVU_RS07510 and BVU_RS19410 and BVU_RS13680

191. Dihydrolipoamide:NAD+ oxidoreductase (rxn01241_c0), EC 1.8.1.4
   NAD + Dihydrolipoamide <=> NADH + H+ + Lipoamide  (cytosol)
   Genes: lpdA

192. isohexadecanoyl-lipoteichoic acid synthesis (n=24), linked, N-acetylglucosamine substituted (rxn10315_c0), EC 2.7.8.-
   24 UDP-N-acetylglucosamine + Isohexadecanoyllipoteichoic acid (n=24), linked, unsubstituted <=> 24 UDP + Isohexadecanoyllipoteichoic acid (n=24), linked, N-acetyl-D-glucosamine  (cytosol)
   Genes: BVU_RS03590 and BVU_RS07770 and BVU_RS08795

193. 8-methyl-trans-non-2-enoyl-ACP:NAD+ oxidoreductase (A-specific) (rxn05447_c0), EC 1.3.1.0
   NADH + H+ + 8-methyl-trans-non-2-enoyl-ACP => NAD + 8-methyl-nonanoyl-ACP  (cytosol)
   Genes: BVU_RS10065

194. 8-methyl-nonanoyl-ACP:malonyl-[acyl-carrier-protein] C-acyltransferase (decarboxylating) (rxn05421_c0), EC 2.3.1.0
   Malonyl-acyl-carrierprotein- + 8-methyl-nonanoyl-ACP => CO2 + ACP + 10-methyl-3-oxo-undecanoyl-ACP  (cytosol)
   Genes: fabF and BVU_RS05170 and BVU_RS05160 and BVU_RS02315

195. 10-methyl-3-oxo-undecanoyl-ACP:NADP+ oxidoreductase (rxn05422_c0), EC 1.1.1.0
   NADPH + H+ + 10-methyl-3-oxo-undecanoyl-ACP <=> NADP + 10-methyl-3-hydroxy-undecanoyl-ACP  (cytosol)
   Genes: fabG and BVU_RS05175

196. 1,4-alpha-glucan-branching enzyme (rxn05740_c0)
   Phosphate + Glycogen <=> Glucose-1-phosphate + glycogen(n-1)  (cytosol)
   Genes: glgP and glgP

197. rxn04133 (rxn04133_c0)
   H2O + 5-Hydroxyisourate => CO2 + H+ + Allantoin  (cytosol)

198. Nomega,Nomega'-dimethyl-L-arginine dimethylamidohydrolase (rxn01819_c0), EC 3.5.3.18
   H2O + NG,NG-Dimethyl-L-arginine => Citrulline + (CH3)2NH  (cytosol)
   Genes: BVU_RS11285

199. Acetamide amidohydrolase (rxn00231_c0), EC 3.5.1.4
   H2O + Acetamide => NH3 + Acetate  (cytosol)
   Genes: BVU_RS11435 and BVU_RS16225

200. hydrogen peroxide reductase (thioredoxin) (rxn09296_c0), EC 1.11.1.-
   H2O2 + trdrd => 2 H2O + trdox  (cytosol)
   Genes: trxA and trxA and trxA and BVU_RS16205 and BVU_RS02105

201. stearoyl-lipoteichoic acid synthesis (n=24), linked, glucose substituted (rxn10300_c0), EC 2.4.1.52
   24 UDP-glucose + Stearoyllipoteichoic acid (n=24), linked, unsubstituted <=> 24 UDP + Stearoyllipoteichoic acid (n=24), linked, glucose substituted  (cytosol)
   Genes: BVU_RS19905

202. myristoyl-lipoteichoic acid synthesis (n=24), linked, N-acetylglucosamine substituted (rxn10308_c0), EC 2.7.8.-
   24 UDP-N-acetylglucosamine + Myristoyllipoteichoic acid (n=24), linked, unsubstituted <=> 24 UDP + Myristoyllipoteichoic acid (n=24), linked, N-acetyl-D-glucosamine  (cytosol)
   Genes: BVU_RS03590 and BVU_RS07770 and BVU_RS08795

203. protein-dithiol:NADP+ oxidoreductase (rxn06526_c0), EC 1.8.1.8
   NADP + Protein dithiol <=> NADPH + H+ + Protein disulfide  (cytosol)
   Genes: BVU_RS10585

204. Cystathionine L-homocysteine-lyase (deaminating) (rxn00950_c0), EC 4.4.1.8
   H2O + Cystathionine => NH3 + Pyruvate + Homocysteine  (cytosol)
   Genes: BVU_RS20945 and BVU_RS10460

205. trans-Octodec-2-enoyl-ACP:NAD+ oxidoreductase (A-specific) (rxn05464_c0), EC 1.3.1.0
   NADH + H+ + trans-Octodec-2-enoyl-ACP => NAD + Octodecanoyl-ACP  (cytosol)
   Genes: BVU_RS10065

206. isotetradecanoyl-lipoteichoic acid synthesis (n=24), linked, N-acetylglucosamine substituted (rxn10312_c0), EC 2.7.8.-
   24 UDP-N-acetylglucosamine + Isotetradecanoyllipoteichoic acid (n=24), linked, unsubstituted <=> 24 UDP + Isotetradecanoyllipoteichoic acid (n=24), linked, N-acetyl-D-glucosamine  (cytosol)
   Genes: BVU_RS03590 and BVU_RS07770 and BVU_RS08795

207. palmitoyl-1-acylglycerol-3-phosphate O-acyltransferase (rxn10211_c0), EC 2.3.1.51
   Palmitoyl-CoA + 1-hexadecanoyl-sn-glycerol 3-phosphate => CoA + 1,2-dihexadecanoyl-sn-glycerol 3-phosphate  (cytosol)
   Genes: BVU_RS11350

208. rxn12008 (rxn12008_c0), EC 2.5.1.-
   Isopentenyldiphosphate + all-trans-Heptaprenyl diphosphate => PPi + H+ + Farnesylfarnesylgeraniol  (cytosol)

209. 2-octaprenylphenol hydroxylase (rxn12225_c0)
   O2 + 2 2-Octaprenylphenol => 2 2-Octaprenyl-6-hydroxyphenol  (cytosol)

210. 2-octaprenyl-6-methoxyphenol hydroxylase (rxn12224_c0)
   O2 + 2-Octaprenyl-6-methoxyphenol => H2O + 2-Octaprenyl-6-methoxy-1,4-benzoquinone  (cytosol)

211. S-(5-deoxy-D-ribos-5-yl)-L-homocysteine homocysteine-lyase (rxn00955_c0), EC 4.4.1.21
   H2O + S-Ribosylhomocysteine => D-Ribose + Homocysteine  (cytosol)

212. S-Adenosyl-L-methionine hydrolase (rxn00125_c0), EC 3.3.1.2
   H+ + 5-Methylthioadenosine + L-Homoserine => H2O + S-Adenosyl-L-methionine  (cytosol)

213. Spermidine synthase (rxn13085_c0)
   S-Adenosyl-L-methionine + Putrescine => CO2 + 5-Methylthioadenosine + Spermidine  (cytosol)